One subsystem of Model Exported from COBRA Toolbox (hongzhonglu/yeast_GEM_multi_omics_analysis), a genome-scale metabolic model of Saccharomyces cerevisiae S288C: 12 reactions and 15 genes.

- H+ + L-glycine + succinyl-CoA → 5-aminolevulinate + carbon dioxide + coenzyme A in the cytoplasm. 5-aminolevulinate synthase, encoded by HEM1.
- 2 5-aminolevulinate → H+ + 2 H2O + porphobilinogen in the cytoplasm. porphobilinogen synthase, encoded by HEM2.
- H2O + 4 porphobilinogen → 4 ammonium + preuroporphyrinogen in the cytoplasm. hydroxymethylbilane synthase, encoded by HEM3.
- preuroporphyrinogen → H2O + uroporphyrinogen III in the cytoplasm. uroporphyrinogen-III synthase, encoded by HEM4.
- 4 H+ + uroporphyrinogen III → 4 carbon dioxide + coproporphyrinogen III in the cytoplasm. uroporphyrinogen decarboxylase (uroporphyrinogen III), encoded by HEM12.
- coproporphyrinogen III + 2 H+ + oxygen → 2 carbon dioxide + 2 H2O + protoporphyrinogen in the cytoplasm. coproporphyrinogen oxidase (O2 required), encoded by HEM13.
- 3 oxygen + 2 protoporphyrinogen → 6 H2O + 2 protoporphyrin in the cytoplasm. protoporphyrinogen oxidase, encoded by HEM14.
- iron(2+) + protoporphyrin → ferroheme b + 2 H+ in the cytoplasm. ferrochelatase, encoded by HEM15.
- farnesyl diphosphate + ferroheme b + H2O → diphosphate + heme o in the cytoplasm. Heme O synthase, encoded by COX10.
- heme o + NADH + oxygen → H2O + heme a + NAD in the cytoplasm. heme O monooxygenase, encoded by COX15 or (ARH1 and YAH1).
- Cytochrome c ⇌ ferroheme b + Apocytochrome c in the cytoplasm. Cytochrome c apocytochrome-c-lyase, encoded by CYC3 or CYT2. added after new annotation (PR #142) | MetaNetX ID curated (PR #220)
- 4 H+ + 4 iron(2+) + oxygen ⇌ 2 H2O + 4 iron(3+) in the cytoplasm. Fe(II):oxygen oxidoreductase; Fe2+:oxygen oxidoreductase, encoded by YFH1. added after new annotation (PR #142)

Genes: HEM1, HEM13, HEM15, COX15, ARH1, YAH1, COX10, HEM3, HEM2, HEM14, HEM12, HEM4, CYC3, CYT2, YFH1

Subsystem: Porphyrin and chlorophyll metabolism